A KEGG organism pathway
Organism: Pseudomonas tructae (Prokaryotes > Bacteria > other Gammaproteobacteria > Pseudomonas)
Derived from the reference map by orthology, which does not show that the pathway is active here.

[Reaction sequence 1]
1. Nitrate => Nitrite. Nitrite + Acceptor + H2O <=> Nitrate + Reduced acceptor (R00798, EC 1.7.99.-). Catalysed by nitrate reductase / nitrite oxidoreductase, alpha subunit: EXN22_12655; nitrate reductase / nitrite oxidoreductase, beta subunit: narH (EXN22_12660); nitrate reductase gamma subunit: narI (EXN22_12670); nitrate reductase (cytochrome): napA (EXN22_14745); nitrate reductase (cytochrome), electron transfer subunit: EXN22_14750. Alternatively: Nitrate + Hydroquinone <=> Nitrite + Quinone + H2O (R09497, EC 1.7.5.1). Catalysed by nitrate reductase / nitrite oxidoreductase, alpha subunit: EXN22_12655; nitrate reductase / nitrite oxidoreductase, beta subunit: narH; nitrate reductase gamma subunit: narI. Alternatively: 2 Ferrocytochrome + Nitrate <=> 2 Ferricytochrome + Nitrite + H2O (R03071, EC 1.9.6.1). Catalysed by nitrate reductase (cytochrome): napA.
2. Nitrite => Ammonia. Ammonia + 3 NAD+ + 2 H2O <=> Nitrite + 3 NADH + 3 H+ (R00787, EC 1.7.1.15). Catalysed by nitrite reductase (NADH) large subunit: nirB (EXN22_20725); nitrite reductase (NADH) small subunit: nirD (EXN22_20720).

[Reaction sequence 2 (genes listed for only part of it)]
1. Nitrate => Nitrite. Reaction R00798 (EXN22_12655, narH, narI, napA, EXN22_14750), as in step 1 of reaction sequence 1.
  Alternative to step 1: Nitrate => Nitrite. Reaction R03071 (napA), as in step 1 of reaction sequence 1.
2. Nitrite => Nitric oxide. Nitric oxide + H2O + Ferricytochrome c <=> Nitrite + Ferrocytochrome c + H+ (R00783, EC 1.7.2.1). Catalysed by nitrite reductase (NO-forming) / hydroxylamine reductase: EXN22_12530. Alternatively: Nitric oxide + H2O + Oxidized azurin <=> Nitrite + Reduced azurin + H+ (R00785, EC 1.7.2.1). Catalysed by nitrite reductase (NO-forming) / hydroxylamine reductase: EXN22_12530.
3. Nitric oxide => Nitrous oxide. 2 Nitric oxide + 2 Ferrocytochrome c + 2 H+ <=> Nitrous oxide + 2 Ferricytochrome c + H2O (R00294, EC 1.7.2.5). Catalysed by nitric oxide reductase subunit C: EXN22_12550; nitric oxide reductase subunit B: EXN22_12555.
4. Nitrous oxide => Nitrogen. Reaction R02804. No gene is listed for this step.

Name of this pathway: Nitrogen cycle - Pseudomonas tructae
KEGG pathway ptk01310
Class: Pathway map

[Modules complete in this genome]
  Dissimilatory nitrate reduction, nitrate => ammonia (M00530)
